Exchange and demand reactions in an organism or community that the file does not name
Subsystem of 1496.5986.PATRIC.KEGGprot.bhi (csbl/cdifficile_diet_interactions), a genome-scale metabolic model of an organism or community that the file does not name. It holds 48 reactions.

Boundary reactions, extracellular, both ways: Fe2+; L-Proline; Folate; L-Tyrosine; L-Lysine; Mg; L-Glutamate; Sulfite; L-Leucine; Sucrose; Cytosine; Mn2+; Na+; Ca2+; L-Methionine; Nicotinamide; BIOT; L-Arginine; Riboflavin; L-Valine; Nitrate; Phosphate; K+; HYXN; Pyridoxol; Cl-; PAN; Co2+; L-Histidine; L-Isoleucine; L-Phenylalanine; Trithionate; L-Tryptophan; Nitrite; H+; H2O; Ubiquinol-8; D-glucose-6-phosphate; L-Alanine; L-Asparagine; L-Aspartate; L-Cysteine; L-Glutamine; Glycine; L-Serine; L-Threonine; D-Glucose.

Boundary reactions, cytosol, leaves the system: Biomass.